One subsystem of AGORA2 Lactobacillus reuteri I49, a genome-scale metabolic model of Lactobacillus reuteri I49, version 2.01: 9 reactions and 14 genes.
Reactions are grouped by the subsystem they have in other AGORA2 strains.

reaction | equation | compartment | EC | gene rule | PMID
ATP synthase (four protons for one ATP) | ADP [cytoplasm] + 4 proton [extracellular] + hydrogenphosphate [cytoplasm] => ATP [cytoplasm] + Water [cytoplasm] + 3 proton [cytoplasm] | several | 3.6.3.14 | Lactobacillus_reuteri_I49__.RAST.CDS.180 and unknown gene and Lactobacillus_reuteri_I49__.RAST.CDS.183 and Lactobacillus_reuteri_I49__.RAST.CDS.181 and unknown genes and Lactobacillus_reuteri_I49__.RAST.CDS.184 and Lactobacillus_reuteri_I49__.RAST.CDS.182 and unknown gene | -
cytochrome oxidase bd (ubiquinol-8: 2 protons) | 2 proton [cytoplasm] + 0.5 O2 [cytoplasm] + Ubiquinol-8 [cytoplasm] => Water [cytoplasm] + 2 proton [extracellular] + Ubiquinone-8 [cytoplasm] | several | 1.10.3.14 | (Lactobacillus_reuteri_I49__.RAST.CDS.224 and Lactobacillus_reuteri_I49__.RAST.CDS.223) or (unknown gene and Lactobacillus_reuteri_I49__.RAST.CDS.225 and Lactobacillus_reuteri_I49__.RAST.CDS.226 and unknown genes | -
hydrogenase (ubiquinone-8: 2 protons) | Hydrogen [cytoplasm] + 2 proton [cytoplasm] + Ubiquinone-8 [cytoplasm] => 2 proton [extracellular] + Ubiquinol-8 [cytoplasm] | several | 1.12.99.6 | unknown genes and Lactobacillus_reuteri_I49__.RAST.CDS.223 and unknown genes | -
NADH dehydrogenase (ubiquinone-8 ) | proton + Nicotinamide adenine dinucleotide - reduced + Ubiquinone-8 => Nicotinamide adenine dinucleotide + Ubiquinol-8 | cytoplasm | 1.6.5.3 | Lactobacillus_reuteri_I49__.RAST.CDS.227 | -
NADH dehydrogenase (demethylmenaquinone-8 & 0 protons) | 2-Demethylmenaquinone 8 + proton + Nicotinamide adenine dinucleotide - reduced => 2-Demethylmenaquinol 8 + Nicotinamide adenine dinucleotide | cytoplasm | 1.6.5.3 | Lactobacillus_reuteri_I49__.RAST.CDS.227 | -
Nitrate reductase (Ubiquinol-8) | 2 proton [cytoplasm] + Nitrate [cytoplasm] + Ubiquinol-8 [cytoplasm] => Water [cytoplasm] + 2 proton [extracellular] + Nitrite [cytoplasm] + Ubiquinone-8 [cytoplasm] | several | 1.7.99.4 | Lactobacillus_reuteri_I49__.RAST.CDS.649 and Lactobacillus_reuteri_I49__.RAST.CDS.651 and Lactobacillus_reuteri_I49__.RAST.CDS.652 and Lactobacillus_reuteri_I49__.RAST.CDS.650 | -
cytochrome oxidase bd (menaquinol-8: 2 protons) | 2 proton [cytoplasm] + Menaquinol 8 [cytoplasm] + 0.5 O2 [cytoplasm] => Water [cytoplasm] + 2 proton [extracellular] + Menaquinone 8 [cytoplasm] | several | 1.10.3.12 | Lactobacillus_reuteri_I49__.RAST.CDS.223 or Lactobacillus_reuteri_I49__.RAST.CDS.224 | -
NADH dehydrogenase (menaquinone-8 & 0 protons) | proton + Menaquinone 8 + Nicotinamide adenine dinucleotide - reduced => Menaquinol 8 + Nicotinamide adenine dinucleotide | cytoplasm | 1.6.5.3 | Lactobacillus_reuteri_I49__.RAST.CDS.227 | -
Nitrate reductase (Menaquinol-8) | 2 proton [cytoplasm] + Menaquinol 8 [cytoplasm] + Nitrate [cytoplasm] => Water [cytoplasm] + 2 proton [extracellular] + Menaquinone 8 [cytoplasm] + Nitrite [cytoplasm] | several | 1.7.99.4 | Lactobacillus_reuteri_I49__.RAST.CDS.649 and Lactobacillus_reuteri_I49__.RAST.CDS.651 and Lactobacillus_reuteri_I49__.RAST.CDS.652 and Lactobacillus_reuteri_I49__.RAST.CDS.650 | -

Genes: Lactobacillus_reuteri_I49__.RAST.CDS.180, Lactobacillus_reuteri_I49__.RAST.CDS.183, Lactobacillus_reuteri_I49__.RAST.CDS.181, Lactobacillus_reuteri_I49__.RAST.CDS.184, Lactobacillus_reuteri_I49__.RAST.CDS.182, Lactobacillus_reuteri_I49__.RAST.CDS.224, Lactobacillus_reuteri_I49__.RAST.CDS.223, Lactobacillus_reuteri_I49__.RAST.CDS.225, Lactobacillus_reuteri_I49__.RAST.CDS.226, Lactobacillus_reuteri_I49__.RAST.CDS.227, Lactobacillus_reuteri_I49__.RAST.CDS.649, Lactobacillus_reuteri_I49__.RAST.CDS.651, Lactobacillus_reuteri_I49__.RAST.CDS.652, Lactobacillus_reuteri_I49__.RAST.CDS.650

Subsystem: Respiration